Transport in Dysgonomonas mossii DSM 22836
Subsystem of EMBL GEMs Dysgonomonas mossii DSM 22836, a genome-scale metabolic model of Dysgonomonas mossii DSM 22836. It holds 58 reactions and 41 genes.
The model file names no subsystems; reactions are grouped by the subsystem or pathway that their identifiers have in BiGG, VMH, KEGG or MetaCyc, so a group may be only a fragment of its pathway.

reaction | equation | compartment | EC | gene rule | PMID
2PGLYCt6: 2 Phosphoglycolate transport inout via proton symport | H+ [extracellular space] + 2-Phosphoglycolate [extracellular space] ⇌ 2-Phosphoglycolate [cytosol] + H+ [cytosol] | several | - | - | -
ABTt_1: L arabinitol transport via passive diffusion | L Arabinitol [extracellular space] ⇌ L Arabinitol [cytosol] | several | - | - | -
ACGApts: N-Acetyl-D-glucosamine transport via PEP:Pyr PTS | Phosphoenolpyruvate [cytosol] + N-Acetyl-D-glucosamine [extracellular space] → N-Acetyl-D-glucosamine 6-phosphate [cytosol] + Pyruvate [cytosol] | several | - | - | -
ARBt2r: L-arabinose transport via proton symport | L-Arabinose [extracellular space] + H+ [extracellular space] ⇌ L-Arabinose [cytosol] + H+ [cytosol] | several | - | HMPREF9456_RS08745 [WP_006843141_1] or HMPREF9456_RS12510 [WP_006843904_1] | -
ASNt2r: L asparagine reversible transport via proton symport | L-Asparagine [extracellular space] + H+ [extracellular space] ⇌ L-Asparagine [cytosol] + H+ [cytosol] | several | - | HMPREF9456_RS00880 [WP_006841552_1] | -
ASPt2r: L aspartate reversible transport via proton symport | L-Aspartate [extracellular space] + H+ [extracellular space] ⇌ L-Aspartate [cytosol] + H+ [cytosol] | several | - | HMPREF9456_RS00880 [WP_006841552_1] | -
CA2abc1: Calcium efflux  via ABC system | ATP [cytosol] + Calcium [cytosol] + H2O [cytosol] → ADP [cytosol] + H+ [cytosol] + Phosphate [cytosol] + Calcium [extracellular space] | several | 3.6.3, 3.6.3.8 | HMPREF9456_RS00495 [WP_006841472_1] | -
CD2t4: Cadminum transport out via antiport | Cadmium [cytosol] + H+ [extracellular space] + Potassium [extracellular space] → H+ [cytosol] + Potassium [cytosol] + Cadmium [extracellular space] | several | - | HMPREF9456_RS15275 [WP_006844465_1] | -
CHOLSabc_1: Choline sulfate transport in via ABC system | ATP [cytosol] + H2O [cytosol] + Choline sulfate [extracellular space] → ADP [cytosol] + H+ [cytosol] + Phosphate [cytosol] + Choline sulfate [cytosol] | several | - | - | -
CITRt2r: Citrulline reversible transport via proton symport | H+ [extracellular space] + L-Citrulline [extracellular space] ⇌ L-Citrulline [cytosol] + H+ [cytosol] | several | - | - | -
CITt12: Citrate transport in via Ni complex | Citrate [extracellular space] + H+ [extracellular space] + Nickel [extracellular space] → Citrate [cytosol] + H+ [cytosol] + Nickel [cytosol] | several | - | - | -
COBALTt5: Cobalt (Co+2) transport via diffusion (extracellular to cytoplasm) | Co2+ [cytosol] ⇌ Co2+ [extracellular space] | several | - | corA [WP_006842923_1] | -
Cut1: Copper export via ATPase | ATP [cytosol] + Cu2+ [cytosol] + H2O [cytosol] → ADP [cytosol] + H+ [cytosol] + Phosphate [cytosol] + Cu2+ [extracellular space] | several | 3.6.3.4 | HMPREF9456_RS06540 [WP_006842701_1] or HMPREF9456_RS14875 [WP_006844385_1] | -
CYSGLYt2ir: Cys Gly transport in via symport | Cys-Gly [extracellular space] + H+ [extracellular space] → Cys-Gly [cytosol] + H+ [cytosol] | several | - | - | -
DDCAt2pp: Dodecanoate transport via proton symport | Dodecanoate (n-C12:0) [periplasm] + H+ [periplasm] → Dodecanoate (n-C12:0) [cytosol] + H+ [cytosol] | several | - | - | -
FE2abc: Iron (II) transport via ABC system | ATP [cytosol] + H2O [cytosol] + Fe2+ [extracellular space] → ADP [cytosol] + Fe2+ [cytosol] + H+ [cytosol] + Phosphate [cytosol] | several | - | obgE [WP_006842017_1] or feoB [WP_006843178_1] | -
FRUt3: D-fructose transport in via proton symport (periplasm) | D-Fructose [periplasm] + H+ [periplasm] → D-Fructose [cytosol] + H+ [cytosol] | several | - | HMPREF9456_RS12510 [WP_006843904_1] | -
FUMt2r: Fumarate reversible transport via symport | Fumarate [extracellular space] + H+ [extracellular space] ⇌ Fumarate [cytosol] + H+ [cytosol] | several | - | HMPREF9456_RS07720 [WP_006842938_1] | -
GALt2: D galactose transport in via proton symport | D-Galactose [extracellular space] + H+ [extracellular space] → D-Galactose [cytosol] + H+ [cytosol] | several | - | HMPREF9456_RS06830 [WP_006842760_1] or HMPREF9456_RS12510 [WP_006843904_1] | -
GALTpts: Galactitol transport via PEP:Pyr PTS | Phosphoenolpyruvate [cytosol] + Galactitol [extracellular space] → Galactitol 1-phosphate [cytosol] + Pyruvate [cytosol] | several | - | - | -
GALURt2r: D-galacturonate transport via proton symport, reversible | D-Galacturonate [extracellular space] + H+ [extracellular space] ⇌ D-Galacturonate [cytosol] + H+ [cytosol] | several | - | HMPREF9456_RS12625 [WP_006843927_1] | -
GLCNt2r: D-gluconate transport via proton symport, reversible | D-Gluconate [extracellular space] + H+ [extracellular space] ⇌ D-Gluconate [cytosol] + H+ [cytosol] | several | - | - | -
GLCURt2r: D-glucuronate transport via proton symport, reversible | D-Glucuronate [extracellular space] + H+ [extracellular space] ⇌ D-Glucuronate [cytosol] + H+ [cytosol] | several | - | HMPREF9456_RS12625 [WP_006843927_1] | -
GLUCAN2abc: Glucan transport via ATP transporter | ATP [cytosol] + H2O [cytosol] + Beta-1,3/1,4-glucan (Barley, n=6, Glc beta1->3,4 Glc) [extracellular space] → ADP [cytosol] + H+ [cytosol] + Phosphate [cytosol] + Beta-1,3/1,4-glucan (Barley, n=6, Glc beta1->3,4 Glc) [cytosol] | several | - | - | -
GLUCANabc: Glucan transport via ATP transporter | ATP [cytosol] + H2O [cytosol] + Beta-1,3/1,4-glucan (Barley, n=4, Glc beta1->3,4 Glc) [extracellular space] → ADP [cytosol] + H+ [cytosol] + Phosphate [cytosol] + Beta-1,3/1,4-glucan (Barley, n=4, Glc beta1->3,4 Glc) [cytosol] | several | - | - | -
GLUt2r: L glutamate transport via proton symport  reversible | L-Glutamate [extracellular space] + H+ [extracellular space] ⇌ L-Glutamate [cytosol] + H+ [cytosol] | several | - | HMPREF9456_RS07720 [WP_006842938_1] | -
GLYBabc: Glycine betaine transport via ABC system | ATP [cytosol] + H2O [cytosol] + Glycine betaine [extracellular space] → ADP [cytosol] + Glycine betaine [cytosol] + H+ [cytosol] + Phosphate [cytosol] | several | - | HMPREF9456_RS13225 [WP_006844043_1] and HMPREF9456_RS13230 [WP_006844044_1] and HMPREF9456_RS13235 [WP_006844045_1] | -
GLYBt2r: Glycine betaine transport via proton symport, reversible | Glycine betaine [extracellular space] + H+ [extracellular space] ⇌ Glycine betaine [cytosol] + H+ [cytosol] | several | - | - | -
GLYCt1: Glycerol transport via uniport (facilitated diffusion) | Glycerol [extracellular space] → Glycerol [cytosol] | several | - | HMPREF9456_RS06505 [WP_006842693_1] | -
HDCAt2pp: Hexadecanoate transport via proton symport | H+ [periplasm] + Hexadecanoate (n-C16:0) [periplasm] → H+ [cytosol] + Hexadecanoate (n-C16:0) [cytosol] | several | - | HMPREF9456_RS02220 [WP_006841822_1] | -
HPACt2r: Ydroxyphenylacetate transport in via proton symporter | H+ [extracellular space] + 4-Hydroxyphenylacetate [extracellular space] ⇌ H+ [cytosol] + 4-Hydroxyphenylacetate [cytosol] | several | - | - | -
INSTt2: Inositol transport in via proton symport | H+ [extracellular space] + Myo-Inositol [extracellular space] ⇌ H+ [cytosol] + Myo-Inositol [cytosol] | several | - | - | -
Kabc: Potassium ABC transporter | ATP [cytosol] + H2O [cytosol] + Potassium [extracellular space] → ADP [cytosol] + H+ [cytosol] + Potassium [cytosol] + Phosphate [cytosol] | several | 3.6.3.12 | WP_006844132.1 and kdpB [WP_006844133_1] and kdpC [WP_026177080_1] | -
LMN2abc: Laminoribiose transport via ABC-transporter | ATP [cytosol] + H2O [cytosol] + Laminaribiose [extracellular space] → ADP [cytosol] + H+ [cytosol] + Phosphate [cytosol] + Laminaribiose [cytosol] | several | - | - | -
MALt2r: L malate reversible transport via proton symport | H+ [extracellular space] + L-Malate [extracellular space] ⇌ H+ [cytosol] + L-Malate [cytosol] | several | - | HMPREF9456_RS00880 [WP_006841552_1] or HMPREF9456_RS07720 [WP_006842938_1] | -
MANTTRabc: Mannotetraose transport via ABC transporter | ATP [cytosol] + H2O [cytosol] + Mannotetraose [extracellular space] → ADP [cytosol] + H+ [cytosol] + Phosphate [cytosol] + Mannotetraose [cytosol] | several | - | - | -
METabc: L-methionine transport via ABC system | ATP [cytosol] + H2O [cytosol] + L-Methionine [extracellular space] → ADP [cytosol] + H+ [cytosol] + L-Methionine [cytosol] + Phosphate [cytosol] | several | - | metI [WP_006843554_1] and metN [WP_006843555_1] and metQ [WP_006843556_1] | -
MGt5: Magnesium transport in/out via permease (no H+) | Magnesium [extracellular space] → Magnesium [cytosol] | several | - | corA [WP_006842923_1] or mgtE [WP_006843054_1] | -
MNabc: Manganese transport via ABC system | ATP [cytosol] + H2O [cytosol] + Mn2+ [extracellular space] → ADP [cytosol] + H+ [cytosol] + Mn2+ [cytosol] + Phosphate [cytosol] | several | 3.6.3.35 | HMPREF9456_RS05055 [WP_006842390_1] and HMPREF9456_RS15320 [WP_006844474_1] and HMPREF9456_RS15325 [WP_006844475_1] | -
MNt2: Manganese transport in via proton symport | H+ [extracellular space] + Mn2+ [extracellular space] → H+ [cytosol] + Mn2+ [cytosol] | several | - | HMPREF9456_RS03345 [WP_006842047_1] | -
MSO3abc: Methanesulfonate transport via ABC system | ATP [cytosol] + H2O [cytosol] + Methanesulfonate [extracellular space] → ADP [cytosol] + H+ [cytosol] + Methanesulfonate [cytosol] + Phosphate [cytosol] | several | - | HMPREF9456_RS00370 [WP_006841447_1] and HMPREF9456_RS00375 [WP_006841448_1] and WP_006841449.1 | -
NAt3_2: Sodium proton antiporter (H:NA is 2) | Sodium [cytosol] + 2 H+ [extracellular space] → 2 H+ [cytosol] + Sodium [extracellular space] | several | - | nhaA [WP_006841544_1] | -
NO3t2: Nitrate transport in via proton symport | H+ [extracellular space] + Nitrate [extracellular space] → H+ [cytosol] + Nitrate [cytosol] | several | - | HMPREF9456_RS01050 [WP_018074708_1] | -
OCDCAt2pp: Octadecanoate transport via proton symport | H+ [periplasm] + Octadecanoate (n-C18:0) [periplasm] → H+ [cytosol] + Octadecanoate (n-C18:0) [cytosol] | several | - | - | -
PDIMAT: Pdima translocase | Phthiocerol dimycocerosate A (Mtb) [cytosol] → Phthiocerol dimycocerosate A (Mtb) [extracellular space] | several | - | - | -
PIabc: Phosphate transport via ABC system | ATP [cytosol] + H2O [cytosol] + Phosphate [extracellular space] → ADP [cytosol] + H+ [cytosol] + 2 Phosphate [cytosol] | several | 3.6.3.27 | pstB [WP_006841563_1] or (pstB [WP_006841563_1] and pstA [WP_006841564_1] and pstC [WP_006841565_1] and HMPREF9456_RS00950 [WP_006841566_1]) | -
PROabc: L-proline transport via ABC system | ATP [cytosol] + H2O [cytosol] + L-Proline [extracellular space] → ADP [cytosol] + H+ [cytosol] + Phosphate [cytosol] + L-Proline [cytosol] | several | - | HMPREF9456_RS13225 [WP_006844043_1] and HMPREF9456_RS13230 [WP_006844044_1] and HMPREF9456_RS13235 [WP_006844045_1] | -
RAFFINt2: Raffinose transport in via proton symport | H+ [extracellular space] + Raffinose [extracellular space] → H+ [cytosol] + Raffinose [cytosol] | several | - | - | -
SO4t2: Sulfate transport in via proton symport | H+ [extracellular space] + Sulfate [extracellular space] → H+ [cytosol] + Sulfate [cytosol] | several | - | HMPREF9456_RS10675 [WP_006843540_1] | -
TREpts: Trehalose transport via PEP:Pyr PTS | Phosphoenolpyruvate [cytosol] + Trehalose [extracellular space] → Pyruvate [cytosol] + Alpha,alpha'-Trehalose 6-phosphate [cytosol] | several | 2.7.1.69 | - | -
URAt2: Uracil transport in via proton symport | H+ [extracellular space] + Uracil [extracellular space] → H+ [cytosol] + Uracil [cytosol] | several | - | HMPREF9456_RS03560 [WP_006842090_1] | -
XANt2: Xanthine transport in via proton symport | H+ [extracellular space] + Xanthine [extracellular space] → H+ [cytosol] + Xanthine [cytosol] | several | - | HMPREF9456_RS00865 [WP_006841549_1] | -
XYL3abc: Xylotriose ABC transport | ATP [cytosol] + H2O [cytosol] + Xylotriose [extracellular space] → ADP [cytosol] + H+ [cytosol] + Phosphate [cytosol] + Xylotriose [cytosol] | several | - | - | -
XYLANabc: Oligo-xylan ABC transport | ATP [cytosol] + H2O [cytosol] + Xylan (4 backbone units, 1 glcur side chain) [extracellular space] → ADP [cytosol] + H+ [cytosol] + Phosphate [cytosol] + Xylan (4 backbone units, 1 glcur side chain) [cytosol] | several | - | - | -
XYLBabc: Xylobiose ABC transport | ATP [cytosol] + H2O [cytosol] + Xylobiose [extracellular space] → ADP [cytosol] + H+ [cytosol] + Phosphate [cytosol] + Xylobiose [cytosol] | several | - | - | -
XYLt2: D-xylose transport in via proton symport | H+ [extracellular space] + D-Xylose [extracellular space] → H+ [cytosol] + D-Xylose [cytosol] | several | - | HMPREF9456_RS12510 [WP_006843904_1] | -
ZN2t4: Zinc transport out via antiport | Zinc [cytosol] + H+ [extracellular space] + Potassium [extracellular space] → H+ [cytosol] + Potassium [cytosol] + Zinc [extracellular space] | several | - | HMPREF9456_RS15275 [WP_006844465_1] | -
ZNabc: Zinc transport via ABC system | ATP [cytosol] + H2O [cytosol] + Zinc [extracellular space] → ADP [cytosol] + H+ [cytosol] + Phosphate [cytosol] + Zinc [cytosol] | several | 3.6.3.5 | HMPREF9456_RS05055 [WP_006842390_1] and HMPREF9456_RS15320 [WP_006844474_1] and HMPREF9456_RS15325 [WP_006844475_1] | -